B_eggerthii (behzadk/ParaGEM): Fatty Acid Degradation
Organism: an organism or community that the file does not name
3 reactions and 2 genes.
The model file names no subsystems; reactions are grouped by the subsystem or pathway that their identifiers have in BiGG, VMH, KEGG or MetaCyc, so a group may be only a fragment of its pathway.

- Crotonoyl-CoA + H+ + Nicotinamide adenine dinucleotide - reduced → Butanoyl-CoA + Nicotinamide adenine dinucleotide in the cytosol. Acyl-CoA dehydrogenase (butanoyl-CoA) (EC 1.3.99.2), encoded by EEC53872_1.
- H+ + Trans-Hex-2-enoyl-CoA + Nicotinamide adenine dinucleotide - reduced → Hexanoyl-CoA (n-C6:0CoA) + Nicotinamide adenine dinucleotide in the cytosol. Acyl-CoA dehydrogenase (hexanoyl-CoA) (EC 1.3.1.44), encoded by EEC53872_1.
- ATP + Coenzyme A + Tetradecanoate (n-C14:0) → AMP + Diphosphate + Tetradecanoyl-CoA (n-C14:0CoA) in the cytosol. Fatty acid  CoA ligase  tetradecanoate, encoded by EEC52782_1.

Genes: EEC53872_1, EEC52782_1